A KEGG organism pathway
Organism: Butyricicoccus porcorum (Prokaryotes > Bacteria > Clostridia > Butyricicoccus)
Derived from the reference map by orthology, which does not show that the pathway is active here.

## Reactions
  UDP-glucose => UDP-glucuronate. UDP-glucose + H2O + 2 NAD+ <=> UDP-glucuronate + 2 NADH + 2 H+ (R00286, EC 1.1.1.22). Catalysed by UDPglucose 6-dehydrogenase: ACLM7Z_12725.
  UDP-glucose <=> UDP-alpha-D-galactose (R00291, EC 5.1.3.2). Catalysed by UDP-glucose 4-epimerase: galE (ACLM7Z_03865), galE (ACLM7Z_12645).

The pathway described above: Biosynthesis of nucleotide sugars - Butyricicoccus porcorum
KEGG pathway bpoc01250
Class: Pathway map
